AGORA 1.03 Bacillus subtilis str. 168: Vitamin B12 metabolism
Organism: Bacillus subtilis str. 168
13 reactions and 5 genes.

reaction | equation | compartment | EC | gene rule | PMID
ADCOBASr: adenosylcobinamide amidohydrolase | adenosyl-cobyric acid + 1-Aminopropan-2-ol <=> Adenosyl cobinamide + H2O | cytosol | - | g.423.peg.2991 | -
ADOCBIK: Adenosyl cobinamide kinase | Adenosyl cobinamide + ATP => Adenosyl cobinamide phosphate + ADP + H+ | cytosol | 2.7.1.156 | g.423.peg.2496 | -
ACBIPGT: Adenosyl cobinamide phosphate guanyltransferase | Adenosyl cobinamide phosphate + GTP + H+ => Adenosine-GDP-cobinamide + Diphosphate | cytosol | 2.7.7.62 | unknown gene | -
ADOCBLS: Adenosylcobalamin 5-phosphate synthase | Adenosine-GDP-cobinamide + N1-(alpha-D-ribosyl)-5,6-dimethylbenzimidazole => Adenosylcobalamin + GMP + H+ | cytosol | 2.7.8.26 | unknown gene | -
ADOCBIK2: Adenosyl cobinamide kinase (GTP) | Adenosyl cobinamide + GTP => Adenosyl cobinamide phosphate + GDP + H+ | cytosol | - | g.423.peg.2496 | -
CBIAT: Cobinamide adenyltransferase | ATP + Cobinamide + H+ <=> Adenosyl cobinamide + triphosphate(5-) | cytosol | 2.5.1.17 | unknown gene | -
CYRDAR: cob(II)yrinic acid a,c-diamide reductase | 2 Cob(II)yrinate a,c diamide + NADH => 2 Cob(I)yrinate a,c diamide + H+ + NAD+ | cytosol | - | 224308.1.peg.3321 | -
CYRDAAT: cob(I)yrinic acid a,c-diamide adenosyltransferase | ATP + Cob(I)yrinate a,c diamide + H+ => Adenosyl cobyrinate diamide + triphosphate(5-) | cytosol | 2.5.1.17 | 224308.1.peg.3321 | -
RZ5PP: alpha-ribazole 5-phosphate phosphatase | N1-(5-Phospho-alpha-D-ribosyl)-5,6-dimethylbenzimidazole + H2O => phosphate + N1-(alpha-D-ribosyl)-5,6-dimethylbenzimidazole | cytosol | 3.1.3.73 | unknown gene | -
UPP3MT3: S adenosyl L methionine uroporphyrinogen III C methyltransferase | S-Adenosyl-L-methionine + Uroporphyrinogen III <=> S-Adenosyl-L-homocysteine + H+ + Precorrin 1 | cytosol | - | g.423.peg.2098 or g.423.peg.272 | -
P1CM: S adenosyl L methionine precorrin 1 C methyltransferase | S-Adenosyl-L-methionine + Precorrin 1 <=> S-Adenosyl-L-homocysteine + dihydrosirohydrochlorin | cytosol | - | g.423.peg.2098 or g.423.peg.272 | -
SHCHD2: sirohydrochlorin dehydrogenase (NAD) | dihydrosirohydrochlorin + NAD+ => H+ + NADH + sirohydrochlorin | cytosol | 1.3.1.76 | unknown gene | -
SHCHF: sirohydrochlorin ferrochelatase | Fe2+ + sirohydrochlorin => 3 H+ + Siroheme | cytosol | 4.99.1.4 | unknown gene | -

Genes: g.423.peg.2991, g.423.peg.2496, 224308.1.peg.3321, g.423.peg.2098, g.423.peg.272